Sink in Ralstonia pseudosolanacearum GMI1000
Subsystem of Ralstonia solanacearum GMI1000 iRP1476 (SysBioInra/RBApy), a genome-scale metabolic model of Ralstonia pseudosolanacearum GMI1000. It holds 10 reactions and 10 genes.

1. Sink needed to allow Imidazole 4 acetate to leave system
   Imidazole 4 acetate [cytoplasm] => Imidazole 4 acetate [boundary]
   Genes: e0013

2. Sink needed to allow benzoate to leave system
   Benzoate [cytoplasm] => Benzoate [boundary]
   Genes: e0010

3. Sink needed to allow 2 Hydroxyphenylacetate to leave system
   2_Hydroxyphenylacetate [cytoplasm] => 2_Hydroxyphenylacetate [boundary]
   Genes: e0006

4. Sink needed to allow 2feooh ferric core to leave system
   2feooh ferric core [cytoplasm] => 2feooh ferric core [boundary]
   Genes: e0005

5. Sink needed to allow chitosan to leave system
   Chitosan [cytoplasm] => Chitosan [boundary]
   Genes: e0011

6. Sink needed to allow 4 hydroxy benzoate to leave system
   4 Hydroxy benzyl alcohol [cytoplasm] => 4 Hydroxy benzyl alcohol [boundary]
   Genes: e0007

7. Sink needed to allow formamide to leave system
   Formamide [cytoplasm] => Formamide [boundary]
   Genes: e0012

8. Sink needed to allow incorrect bases to leave system
   incorrect_bases [cytoplasm] => incorrect_bases [boundary]
   Genes: e0014

9. Sink needed to allow S Adenosyl 4 methylthio 2 oxobutanoate to leave system
   S Adenosyl 4 methylthio 2 oxobutanoate [cytoplasm] => S Adenosyl 4 methylthio 2 oxobutanoate [boundary]
   Genes: e0009

10. Sink needed to allow 5 deoxyribose to leave system
   5 deoxyribose [cytoplasm] => 5 deoxyribose [boundary]
   Genes: e0008

Genes: e0013, e0010, e0006, e0005, e0011, e0007, e0012, e0014, e0009, e0008